NAD metabolism in Escherichia coli KTE7
Subsystem of AGORA2 Escherichia coli KTE7, a genome-scale metabolic model of Escherichia coli KTE7, version 2.01. It holds 20 reactions and 31 genes.

- L-aspartate + Water + O2 → Hydrogen peroxide + Ammonium + Oxaloacetate in the cytosol. L-aspartate oxidase (EC 1.4.3.16), encoded by WAW_RS08035 or WP_001094478.1.
- L-aspartate + Fumarate → proton + Iminoaspartate + Succinate in the cytosol. L-aspartate oxidase (EC 1.4.3.16), no gene assigned.
- Dihydroxyacetone phosphate + Iminoaspartate → 2 Water + hydrogenphosphate + quinolinate(2-) in the cytosol. quinolinate synthase (EC 4.1.99.-), encoded by 1169317.3.1366.peg.
- 2 proton + 5-Phospho-alpha-D-ribose 1-diphosphate + quinolinate(2-) → Carbon dioxide + Nicotinate D-ribonucleotide + Diphosphate in the cytosol. Nicotinate-Nucleotide Diphosphorylase (Carboxylating) (EC 2.4.2.19), encoded by 1169317.3.728.peg.
- ATP + proton + Nicotinate D-ribonucleotide → Deamino-NAD+ + Diphosphate in the cytosol. Nicotinate-Nucleotide Adenylyltransferase (EC 2.7.7.1, 2.7.7.18), encoded by 1169317.3.1273_4.peg.
- ATP + Deamino-NAD+ + Ammonium → AMP + proton + Nicotinamide adenine dinucleotide + Diphosphate in the cytosol. NAD synthase (nh3) (EC 6.3.1.5, 6.3.5.1), encoded by 1169317.3.2600.peg.
- ATP + Deamino-NAD+ + L-glutamine + Water → AMP + L-glutamate + proton + Nicotinamide adenine dinucleotide + Diphosphate in the cytosol. NAD Synthase (Glutamine-Hydrolysing) (EC 6.3.5.1), encoded by WP_000970064.1.
- 5,6-Dimethylbenzimidazole + Nicotinate D-ribonucleotide → N1-(5-Phospho-alpha-D-ribosyl)-5,6-dimethylbenzimidazole + proton + Nicotinate in the cytosol. Nicotinate-nucleotide dimethylbenzimidazole phosphoribosyltransferase (EC 2.4.2.21), encoded by WP_001193830.1 or WAW_RS11275.
- proton + Nicotinate + 5-Phospho-alpha-D-ribose 1-diphosphate → Nicotinate D-ribonucleotide + Diphosphate in the cytosol. NAPRTase (EC 2.4.2.11), encoded by WAW_RS17600 or WP_001298298.1.
- Water + Nicotinate D-ribonucleotide → Nicotinate D-ribonucleoside + hydrogenphosphate in the cytosol. Nicotinate D-Ribonucleotide Phosphohydrolase (EC 3.1.3.-, 3.1.3.5), encoded by WAW_RS00435 or WAW_RS00425 or WAW_RS00440 or WAW_RS19860.
- proton + Nicotinate + alpha-D-Ribose 1-phosphate ⇌ Nicotinate D-ribonucleoside + hydrogenphosphate in the cytosol. nucleotide phosphatase (EC 2.4.2.1), encoded by WAW_RS22175 or (WP_000224877.1 or WP_000283878.1).
- L-aspartate + O2 → Hydrogen peroxide + proton + Iminoaspartate in the cytosol. L-aspartate oxidase (EC 1.4.3.16), encoded by 1169317.3.3603.peg.
- ATP + Nicotinamide adenine dinucleotide → ADP + proton + Nicotinamide adenine dinucleotide phosphate in the cytosol. NAD Kinase (EC 2.7.1.23), encoded by WAW_RS07805.
- dTTP + Nicotinamide adenine dinucleotide → dTDP + proton + Nicotinamide adenine dinucleotide phosphate in the cytosol. NAD kinase (dTTP) (EC 2.7.1.23), encoded by WAW_RS07805.
- Water + Nicotinamide adenine dinucleotide phosphate → Nicotinamide adenine dinucleotide + hydrogenphosphate in the cytosol. NADP phosphatase (EC 3.1.3.-, 3.1.3.1, 3.1.3.2), encoded by WP_001298457.1.
- ATP + proton + NMN → Nicotinamide adenine dinucleotide + Diphosphate in the cytosol. nicotinamide-nucleotide adenylyltransferase (EC 2.7.7.1, 2.7.7.18), encoded by (WAW_RS22145 or WAW_RS24555) or WAW_RS18950.
- ADP + proton + NMN → ATP + N-Ribosylnicotinamide in the cytosol. NMN phosphatase (EC 3.1.3.2), encoded by (WAW_RS22145 or WAW_RS24555) or WAW_RS21975.
- hydrogenphosphate + N-Ribosylnicotinamide ⇌ proton + Nicotinamide + alpha-D-Ribose 1-phosphate in the cytosol. Purine-Nucleoside Phosphorylase (EC 2.4.2.-, 2.4.2.1), encoded by WAW_RS22175 or (WP_000224877.1 or WP_000283878.1).
- Water + Nicotinamide → Nicotinate + Ammonium in the cytosol. nicotinamidase (EC 3.5.1.19), encoded by WAW_RS12650.
- Nicotinamide adenine dinucleotide + Nicotinamide adenine dinucleotide phosphate - reduced ⇌ Nicotinamide adenine dinucleotide - reduced + Nicotinamide adenine dinucleotide phosphate in the cytosol. NAD(P) transhydrogenase (B-specific) (EC 1.6.1.1), encoded by (WP_001120810.1 or WAW_RS00310) or WAW_RS13450 or (WAW_RS13455 or WP_000014036.1).